Squalene and cholesterol synthesis in Escherichia coli O103H25 str CVM9340
Subsystem of AGORA2 Escherichia coli O103H25 str CVM9340, a genome-scale metabolic model of Escherichia coli O103H25 str CVM9340, version 2.01. It holds 4 reactions and 6 genes.

1. Diphosphomevalonate Decarboxylase, Cytosol (DPMVDc)
   (R)-5-Diphosphomevalonate + ATP => ADP + CO2 + Isopentenyl diphosphate + phosphate  (cytosol)
   Genes: WP_000137657.1
   MetaNetX MNXR68753

2. Isopentenyl-Diphosphate D-Isomerase (IPDDI), EC 5.3.3.2
   Isopentenyl diphosphate <=> Dimethylallyl diphosphate  (cytosol)
   Genes: BD78_RS25285 or WP_001192815.1
   Rhea 23287; KEGG R01123; MetaNetX MNXR100796

3. (2E,6E)-farnesyl-diphosphate diphosphate-lyase(alpha-farnesene-forming) (FDPDPL)
   Farnesyl diphosphate <=> alpha-Farnesene + Diphosphate  (cytosol)
   Genes: WP_000918470.1 or BD78_RS18230

4. Mevalonate Kinase (ATP) Cytosol (MEVK1c)
   ATP + (R)-mevalonate => (R)-5-phosphonatomevalonate(3-) + ADP + H+  (cytosol)
   Genes: WP_001219337.1
   MetaNetX MNXR3507

Genes: WP_000137657.1, WP_000918470.1, BD78_RS18230, BD78_RS25285, WP_001192815.1, WP_001219337.1